SRR9205757.asm1 (Gibbons-Lab/2021_microbiome_course_data): Lipids
Organism: an organism or community that the file does not name
6 reactions and 8 genes.
The model file names no subsystems; reactions are grouped by the subsystem or pathway that their identifiers have in BiGG, VMH, KEGG or MetaCyc, so a group may be only a fragment of its pathway.

reaction | equation | compartment | EC | gene rule | PMID
Acyl CoA dehydrogenase  decanoyl CoA | Decanoyl CoA + Nicotinamide adenine dinucleotide ⇌ Trans-Dec-2-enoyl-CoA + H+ + Nicotinamide adenine dinucleotide - reduced | cytosol | 1.3.99.3 | k141_253_24 | -
Acyl CoA dehydrogenase  dodecanoyl CoA | Dodecanoyl CoA n C120CoA + Nicotinamide adenine dinucleotide ⇌ H+ + Nicotinamide adenine dinucleotide - reduced + Trans Dodec 2 enoyl CoA | cytosol | - | k141_253_24 | -
3 hydroxyacyl CoA dehydratase  3 hydroxydodecanoyl CoA | (S)-3-Hydroxydodecanoyl-CoA ⇌ H2O + Trans Dodec 2 enoyl CoA | cytosol | 4.2.1.17, 4.2.1.74 | k141_24_39 | -
Acyl-CoA dehydrogenase (hexadecanoyl-CoA) | Nicotinamide adenine dinucleotide + Palmitoyl-CoA (n-C16:0CoA) ⇌ H+ + Trans-Hexadec-2-enoyl-CoA + Nicotinamide adenine dinucleotide - reduced | cytosol | - | k141_253_24 | -
3 hydroxyacyl CoA dehydratase  3 hydroxybutanoyl CoA | S 3 Hydroxybutyryl CoA ⇌ Crotonoyl-CoA + H2O | cytosol | 4.2.1.150, 4.2.1.17, 4.2.1.55 | k141_24_39 | -
B-ketoacyl synthetase (n-C14:0) | Acetyl-CoA + 17 H+ + 6 Malonyl CoA + 12 Nicotinamide adenine dinucleotide phosphate - reduced → 6 CO2 + 7 Coenzyme A + 5 H2O + 12 Nicotinamide adenine dinucleotide phosphate + Tetradecanoate (n-C14:0) | cytosol | 2.3.1.41 | (k141_288_10 and k141_288_433 and k141_344_147 and k141_350_150) or (k141_249_68 and k141_288_10 and k141_288_433 and k141_350_150 and k141_86_3) | -